One subsystem of Lactobacillus crispatus strain UMNLC2 (Tjmoutinho/Lactobacillus), a genome-scale metabolic model of Lactobacillus crispatus: 17 reactions and 22 genes.
The model file names no subsystems; reactions are grouped by the subsystem or pathway that their identifiers have in BiGG, VMH, KEGG or MetaCyc, so a group may be only a fragment of its pathway.

reaction | equation | compartment | EC | gene rule | PMID
ATP:oxaloacetate carboxy-lyase (transphosphorylating;phosphoenolpyruvate-forming) | ATP + Oxaloacetate → ADP + CO2 + Phosphoenolpyruvate | cytosol | 4.1.1.49 | 47770__SBML_DOTBSBML_DOT__peg_._961 | -
ITP:oxaloacetate carboxy-lyase (adding ITP; phosphoenolpyruvate-forming) | Oxaloacetate + ITP ⇌ CO2 + Phosphoenolpyruvate + IDP | cytosol | 4.1.1.32 | 47770__SBML_DOTBSBML_DOT__peg_._322 | -
ATP:pyruvate 2-O-phosphotransferase | ATP + Pyruvate ⇌ ADP + Phosphoenolpyruvate + H+ | cytosol | 2.7.1.40 | 47770__SBML_DOTBSBML_DOT__peg_._1315 | -
2-phospho-D-glycerate hydro-lyase (phosphoenolpyruvate-forming) | 2-Phospho-D-glycerate ⇌ H2O + Phosphoenolpyruvate | cytosol | 4.2.1.11 | 47770__SBML_DOTBSBML_DOT__peg_._1646 | -
Salicin 6-phosphate glucohydrolase | H2O + Salicin-6P → beta-D-Glucose 6-phosphate + Saligenin | cytosol | 3.2.1.86 | (47770__SBML_DOTBSBML_DOT__peg_._1650 or 47770__SBML_DOTBSBML_DOT__peg_._1653 or 47770__SBML_DOTBSBML_DOT__peg_._1654 or 47770__SBML_DOTBSBML_DOT__peg_._1659 or 47770__SBML_DOTBSBML_DOT__peg_._331 or 47770__SBML_DOTBSBML_DOT__peg_._541) or (47770__SBML_DOTBSBML_DOT__peg_._1650 or 47770__SBML_DOTBSBML_DOT__peg_._1653 or 47770__SBML_DOTBSBML_DOT__peg_._1654 or 47770__SBML_DOTBSBML_DOT__peg_._1659 or 47770__SBML_DOTBSBML_DOT__peg_._331 or 47770__SBML_DOTBSBML_DOT__peg_._541) | -
beta-D-Glucose 6-phosphate ketol-isomerase | beta-D-Glucose 6-phosphate ⇌ D-fructose-6-phosphate | cytosol | 5.3.1.9 | 47770__SBML_DOTBSBML_DOT__peg_._565 | -
alpha-D-Glucose 6-phosphate ketol-isomerase | D-glucose-6-phosphate ⇌ beta-D-Glucose 6-phosphate | cytosol | 5.1.3.15, 5.3.1.9 | 47770__SBML_DOTBSBML_DOT__peg_._565 | -
D-Glyceraldehyde-3-phosphate:NAD+ oxidoreductase(phosphorylating) | NAD + Phosphate + Glyceraldehyde3-phosphate ⇌ NADH + H+ + 1,3-Bisphospho-D-glycerate | cytosol | 1.2.1.12, 1.2.1.59 | 47770__SBML_DOTBSBML_DOT__peg_._348 | -
ATP:3-phospho-D-glycerate 1-phosphotransferase | ATP + 3-Phosphoglycerate ⇌ ADP + 1,3-Bisphospho-D-glycerate | cytosol | 2.7.2.3 | 47770__SBML_DOTBSBML_DOT__peg_._347 | -
GTP:oxaloacetate carboxy-lyase (adding GTP;phosphoenolpyruvate-forming) | Oxaloacetate + GTP → CO2 + GDP + Phosphoenolpyruvate | cytosol | 4.1.1.32 | 47770__SBML_DOTBSBML_DOT__peg_._322 | -
(S)-Lactate:NAD+ oxidoreductase | NAD + L-Lactate ⇌ NADH + Pyruvate + H+ | cytosol | 1.1.1.27 | (47770__SBML_DOTBSBML_DOT__peg_._2076 or 47770__SBML_DOTBSBML_DOT__peg_._294 or 47770__SBML_DOTBSBML_DOT__peg_._752) or (47770__SBML_DOTBSBML_DOT__peg_._2076 or 47770__SBML_DOTBSBML_DOT__peg_._294 or 47770__SBML_DOTBSBML_DOT__peg_._752) | -
D-glyceraldehyde-3-phosphate aldose-ketose-isomerase | Glyceraldehyde3-phosphate ⇌ Glycerone-phosphate | cytosol | 5.3.1.1 | 47770__SBML_DOTBSBML_DOT__peg_._346 | -
Arbutin 6-phosphate glucohydrolase | H2O + Arbutin-6P → Quinol + beta-D-Glucose 6-phosphate | cytosol | 3.2.1.86 | (47770__SBML_DOTBSBML_DOT__peg_._1650 or 47770__SBML_DOTBSBML_DOT__peg_._1653 or 47770__SBML_DOTBSBML_DOT__peg_._1654 or 47770__SBML_DOTBSBML_DOT__peg_._1659 or 47770__SBML_DOTBSBML_DOT__peg_._331 or 47770__SBML_DOTBSBML_DOT__peg_._541) or (47770__SBML_DOTBSBML_DOT__peg_._1650 or 47770__SBML_DOTBSBML_DOT__peg_._1653 or 47770__SBML_DOTBSBML_DOT__peg_._1654 or 47770__SBML_DOTBSBML_DOT__peg_._1659 or 47770__SBML_DOTBSBML_DOT__peg_._331 or 47770__SBML_DOTBSBML_DOT__peg_._541) | -
2-Phospho-D-glycerate 2,3-phosphomutase | 2-Phospho-D-glycerate ⇌ 3-Phosphoglycerate | cytosol | 5.4.2.1, 5.4.2.11, 5.4.2.12 | 47770__SBML_DOTBSBML_DOT__peg_._1540 or 47770__SBML_DOTBSBML_DOT__peg_._816 | -
Ethanol:NAD+ oxidoreductase | NAD + Ethanol ⇌ NADH + H+ + Acetaldehyde | cytosol | 1.1.1.1, 1.1.1.71 | 47770__SBML_DOTBSBML_DOT__peg_._952 or 47770__SBML_DOTBSBML_DOT__peg_._952 | -
alpha-D-Glucose 1-phosphate 1,6-phosphomutase | Glucose-1-phosphate ⇌ D-glucose-6-phosphate | cytosol | 5.4.2.2, 5.4.2.5 | 47770__SBML_DOTBSBML_DOT__peg_._1821 | -
D-glucose 1-epimerase | D-Glucose ⇌ beta-D-Glucose | cytosol | 5.1.3.3 | 47770__SBML_DOTBSBML_DOT__peg_._911 | -

Genes: 47770__SBML_DOTBSBML_DOT__peg_._961, 47770__SBML_DOTBSBML_DOT__peg_._322, 47770__SBML_DOTBSBML_DOT__peg_._1315, 47770__SBML_DOTBSBML_DOT__peg_._1650, 47770__SBML_DOTBSBML_DOT__peg_._1653, 47770__SBML_DOTBSBML_DOT__peg_._1654, 47770__SBML_DOTBSBML_DOT__peg_._1659, 47770__SBML_DOTBSBML_DOT__peg_._331, 47770__SBML_DOTBSBML_DOT__peg_._541, 47770__SBML_DOTBSBML_DOT__peg_._348, 47770__SBML_DOTBSBML_DOT__peg_._565, 47770__SBML_DOTBSBML_DOT__peg_._2076, 47770__SBML_DOTBSBML_DOT__peg_._294, 47770__SBML_DOTBSBML_DOT__peg_._752, 47770__SBML_DOTBSBML_DOT__peg_._346, 47770__SBML_DOTBSBML_DOT__peg_._347, 47770__SBML_DOTBSBML_DOT__peg_._1540, 47770__SBML_DOTBSBML_DOT__peg_._816, 47770__SBML_DOTBSBML_DOT__peg_._952, 47770__SBML_DOTBSBML_DOT__peg_._1646, 47770__SBML_DOTBSBML_DOT__peg_._1821, 47770__SBML_DOTBSBML_DOT__peg_._911

Subsystem: Glycolysis / Gluconeogenesis